Valine, leucine and isoleucine degradation in Aspergillus flavus
Subsystem of Aspergillus_flavus_NRRL_21882_GCA_002443195.2-O--171.26115694713243 (zoey-rw/soil_microbe_GEMs), a genome-scale metabolic model of Aspergillus flavus. It holds 6 reactions and 9 genes.
The model file names no subsystems; reactions are grouped by the subsystem or pathway that their identifiers have in BiGG, VMH, KEGG or MetaCyc, so a group may be only a fragment of its pathway.

1. 3-Hydroxy-2-methylpropanoate:NAD+ oxidoreductase (1.1.1.31|1.1.1.35) (UF00126_M)
   H+ + (S)-methylmalonate semialdehyde + NADH(2-) -> (S)-3-hydroxyisobutyrate + NAD(1-)  (mitochondrion)
   Genes: RAQ51158.1 or RAQ50691.1

2. 4-methyl-2-oxopentanoate:ferredoxin oxidoreductase (decarboxylating) (1.2.7.7) (UF00556_M)
   4-methyl-2-oxopentanoate + coenzyme A(4-) + NADP(3-) -> isovaleryl-CoA(4-) + NADPH(4-) + CO2  (mitochondrion)

3. 3-methylbutanoyl-CoA:electron-transfer flavoprotein 2.3-oxidoreductase (1.3.8.4|1.3.8.7) (UF00673_M)
   FAD(3-) + H+ + isovaleryl-CoA(4-) <-> (2E)-3-methylbutenoyl-CoA + FADH2(2-)  (mitochondrion)
   Genes: RAQ50338.1 or RAQ49593.1

4. 3-Methylcrotonoyl-CoA:carbon-dioxide ligase (ADP-forming) (6.4.1.4) (UF02390_M)
   (2E)-3-methylbutenoyl-CoA + ATP(4-) + hydrogencarbonate -> trans-3-methylglutaconyl-CoA(5-) + ADP(3-) + H+ + phosphate  (mitochondrion)
   Genes: RAQ45130.1

5. (S)-3-Hydroxy-3-methylglutaryl-CoA hydro-lyase (trans-3-methylglutaconyl-CoA-forming) (4.2.1.18) (UF02086_M)
   (S)-3-hydroxy-3-methylglutaryl-CoA <-> trans-3-methylglutaconyl-CoA(5-) + H2O  (mitochondrion)
   Genes: RAQ55268.1

6. L-Leucine:2-oxoglutarate aminotransferase (2.6.1.6|2.6.1.42|2.6.1.67) (UF01231_M)
   4-methyl-2-oxopentanoate + L-glutamate <-> 2-oxoglutarate + L-leucine zwitterion  (mitochondrion)
   Genes: RAQ41675.1 or RAQ44280.1 or RAQ40646.1